Arnold2014_WT_Cntl_Loopless_Rmin (HAHerrmann/FluxSamplingCol0Fum2): isoleucine synthesis
Organism: Arabidopsis thaliana
6 reactions and 9 genes.

- Threonine → Ammonia + 2-Oxobutanoate in the chloroplast. Thr dehydratase (EC 4.3.1.19), encoded by 4*(OMR1). Closed in the default model.
- 2-(alpha-Hydroxyethyl)thiamine diphosphate + 2-Oxobutanoate → 2-Aceto-2-hydroxybutanoate + ThPP, Thiamine pyrophosphate in the chloroplast. AL synthase (EC 2.2.1.6), encoded by 2*(CSR1).
- 2-Aceto-2-hydroxybutanoate ⇌ (R)-3-Hydroxy-3-methyl-2-oxopentanoate in the chloroplast. Ketol-acid reductoisomerase (EC 1.1.1.86), encoded by AT3G58610.
- H+, proton + NADPH + (R)-3-Hydroxy-3-methyl-2-oxopentanoate → 2,3-Dihydroxy-3-methylpentanoate + NADP+ in the chloroplast. Ketol-acid reductoisomerase (EC 1.1.1.86), encoded by AT3G58610.
- 2,3-Dihydroxy-3-methylpentanoate → H2O, water + 3-Methyl-2-oxopentanoate in the chloroplast. DH-acid dehydratase (EC 4.2.1.9), encoded by AT3G23940.
- Glutamate + 3-Methyl-2-oxopentanoate ⇌ alpha-Ketoglutarate, 2-Oxoglutarate + Isoleucine in the chloroplast. B.-chain-aa transaminase (EC 2.6.1.42), encoded by BCAT3 or BCAT-2 or ATBCAT-5.